Cardiolipin Biosynthesis CL(a-13:0/i-12:0/18:2(9Z,11Z)/i-15:0) (SMP0045267, PW046171)

Organism: Homo sapiens
Category: Disease

Reactions and transport:
1. NADH + Dihydroxyacetone phosphate + Hydrogen Ion => NAD + Glycerol 3-phosphate; catalysed by Glycerol-3-phosphate dehydrogenase [NAD(+)], cytoplasmic (GPD1)
2. Anteisotridecanoyl-CoA + Glycerol 3-phosphate => Coenzyme A + LPA(a-13:0/0:0); catalysed by Glycerol-3-phosphate acyltransferase 1, mitochondrial (GPAM)
3. Isododecanoyl-CoA + LPA(a-13:0/0:0) => Coenzyme A + PA(a-13:0/i-12:0); catalysed by 1-acyl-sn-glycerol-3-phosphate acyltransferase epsilon (AGPAT5)
4. PA(a-13:0/i-12:0) + Cytidine triphosphate => CDP-DG(a-13:0/i-12:0) + Pyrophosphate; catalysed by Phosphatidate cytidylyltransferase 2 (CDS2); EC 2.7.7.41
5. CDP-DG(a-13:0/i-12:0) + Glycerol 3-phosphate => Cytidine monophosphate + PGP(a-13:0/i-12:0); catalysed by CDP-diacylglycerol--glycerol-3-phosphate 3-phosphatidyltransferase, mitochondrial (PGS1); EC 2.7.8.5
6. Water + PGP(a-13:0/i-12:0) => PG(a-13:0/i-12:0) + Phosphate; catalysed by Phosphatidylglycerophosphatase and protein-tyrosine phosphatase 1 (PTPMT1)
7. CDP-DG(18:2(9Z,11Z)/i-15:0) + PG(a-13:0/i-12:0) => Cytidine monophosphate + CL(a-13:0/i-12:0/18:2(9Z,11Z)/i-15:0); catalysed by Cardiolipin synthase (CRLS1)

Linked pathways:
Glycolysis via Dihydroxyacetone phosphate

Proteins:
Phosphatidate cytidylyltransferase 2 (CDS2, O95674); Cardiolipin synthase (CRLS1, Q9UJA2); CDP-diacylglycerol--glycerol-3-phosphate 3-phosphatidyltransferase, mitochondrial (PGS1, Q32NB8); Glycerol-3-phosphate acyltransferase 1, mitochondrial (GPAM, Q9HCL2); Glycerol-3-phosphate dehydrogenase [NAD(+)], cytoplasmic (GPD1, P21695); Phosphatidylglycerophosphatase and protein-tyrosine phosphatase 1 (PTPMT1, Q8WUK0); 1-acyl-sn-glycerol-3-phosphate acyltransferase epsilon (AGPAT5, Q9NUQ2)

Metabolites:
Anteisotridecanoyl-CoA; CDP-DG(18:2(9Z,11Z)/i-15:0); CDP-DG(a-13:0/i-12:0); CL(a-13:0/i-12:0/18:2(9Z,11Z)/i-15:0); Coenzyme A; Cytidine monophosphate; Cytidine triphosphate; Dihydroxyacetone phosphate; Glycerol 3-phosphate; Hydrogen Ion; Isododecanoyl-CoA; LPA(a-13:0/0:0); NAD; NADH; PA(a-13:0/i-12:0); PG(a-13:0/i-12:0); PGP(a-13:0/i-12:0); Phosphate; Pyrophosphate; Water

Summary:
Cardiolipin (CL) is an important component of the inner mitochondrial membrane where it constitutes about 20% of the total lipid composition. It is essential for the optimal function of numerous enzymes that are involved in mitochondrial energy metabolism. (Wikipedia) Cardiolipin biosynthesis occurs mainly in the mitochondria, but there also exists an alternative synthesis route for CDP-diacylglycerol that takes place in the endoplasmic reticulum. This second route may supplement this pathway. All membrane-localized enzymes are coloured dark green in the image. First, dihydroxyacetone phosphate (or glycerone phosphate) from glycolysis is used by the cytosolic enzyme glycerol-3-phosphate dehydrogenase [NAD(+)] to synthesize sn-glycerol 3-phosphate. Second, the mitochondrial outer membrane enzyme glycerol-3-phosphate acyltransferase esterifies an acyl-group to the sn-1 position of sn-glycerol 3-phosphate to form 1-acyl-sn-glycerol 3-phosphate (lysophosphatidic acid or LPA). Third, the enzyme 1-acyl-sn-glycerol-3-phosphate acyltransferase converts LPA into phosphatidic acid (PA or 1,2-diacyl-sn-glycerol 3-phosphate) by esterifying an acyl-group to the sn-2 position of the glycerol backbone. PA is then transferred to the inner mitochondrial membrane to continue cardiolipin synthesis. Fourth, magnesium-dependent phosphatidate cytidylyltransferase catalyzes the conversion of PA into CDP-diacylglycerol. Fifth, CDP-diacylglycerol--glycerol-3-phosphate 3-phosphatidyltransferase synthesizes phosphatidylglycerophosphate (PGP). Sixth, phosphatidylglycerophosphatase and protein-tyrosine phosphatase dephosphorylates PGP to form phosphatidylglycerol (PG). Last, cardiolipin synthase catalyzes the synthesis of cardiolipin by transferring a phosphatidyl group from a second CDP-diacylglycerol to PG. It requires a divalent metal cation cofactor. Newly synthesized cardiolipins undergo remodeling, a process carried out by the enzyme tafazzin. A mutated tafazzin gene disrupts this post-synthetic remodeling and causes Barth syndrome (BTHS), an X-linked human disease (PMID: 16973164). BTHS patients seem to lack acyl specificity and consequently, many potential cardiolipin species can exist (PMID: 16226238).

References:
PMID 16678169, PMID 21173190, PMID 22409430, PMID 18238778, PMID 16460752, PMID 24549054, PMID 7772607, PMID 14702039, PMID 17974005